Citric Acid Cycle in an organism or community that the file does not name
Subsystem of SRR9206142.asm1 (Gibbons-Lab/2021_microbiome_course_data), a genome-scale metabolic model of an organism or community that the file does not name. It holds 16 reactions and 20 genes.
The model file names no subsystems; reactions are grouped by the subsystem or pathway that their identifiers have in BiGG, VMH, KEGG or MetaCyc, so a group may be only a fragment of its pathway.

reaction | equation | compartment | EC | gene rule | PMID
AKGDb: Oxoglutarate dehydrogenase (dihydrolipoamide S-succinyltransferase) | CoA + S Succinyldihydrolipoamide => Dihydrolipoamide + Succinyl-CoA | cytosol | 2.3.1.61 | k141_1839_27 | -
SUCOAS: Succinyl-CoA synthetase (ADP-forming) | ATP + CoA + Succinate <=> ADP + Phosphate + Succinyl-CoA | cytosol | 6.2.1.5 | k141_2347_78 or (k141_1014_100 and k141_1014_101) | -
FRD | FADH2 + Fumarate => FAD + Succinate | cytosol | 1.3.5.1 | k141_2347_73 | -
FRD2: Fumarate reductase | Fumarate + Menaquinol 8 => Menaquinone 8 + Succinate | cytosol | - | k141_2347_73 | -
FRD3: Fumarate reductase | 2-Demethylmenaquinol 8 + Fumarate => 2-Demethylmenaquinone 8 + Succinate | cytosol | 1.3.99.1 | k141_2347_73 | -
FUM: Fumarase | Fumarate + H2O <=> L-Malate | cytosol | 4.2.1.2 | k141_2040_87 or k141_64_112 | -
MDH: Malate dehydrogenase | L-Malate + NAD+ <=> H+ + NADH + Oxaloacetate | cytosol | 1.1.1.299, 1.1.1.37 | k141_1002_36 | -
CS: Citrate synthase | Acetyl-CoA + H2O + Oxaloacetate => Citrate + CoA + H+ | cytosol | 2.3.3.1, 2.3.3.16, 2.3.3.3 | k141_1726_4 | -
ACONT: Aconitate hydratase | Citrate <=> Isocitrate | cytosol | 4.2.1.3 | k141_1726_6 or (k141_1694_27 and k141_1694_28) | -
ACONTb: Aconitase (half-reaction B, Isocitrate hydro-lyase) | Cis-Aconitate + H2O <=> Isocitrate | cytosol | 4.2.1.3 | k141_1726_6 | -
ICDHyr: Isocitrate dehydrogenase (NADP) | Isocitrate + NADP+ <=> 2-Oxoglutarate + CO2 + NADPH | cytosol | 1.1.1.42 | k141_1726_5 | -
AKGDH: 2-Oxogluterate dehydrogenase | 2-Oxoglutarate + CoA + NAD+ => CO2 + NADH + Succinyl-CoA | cytosol | 1.2.1.52, 1.2.4.2, 1.8.1.4, 2.3.1.61 | k141_2040_86 or k141_2347_75 or (k141_1839_27 and k141_2347_75) | -
KGD2: MNXR84838 | 2-Oxoglutarate + CoA + 2 Oxidized ferredoxin => CO2 + 2 Reduced ferredoxin + H+ + Succinyl-CoA | cytosol | - | k141_2225_119 and k141_2225_120 | -
OXGDC: 2 oxoglutarate decarboxylase | 2-Oxoglutarate + H+ => CO2 + Succinic semialdehyde | cytosol | 4.1.1.71 | k141_1207_289 or k141_889_79 | -
ACONTa: Aconitase (half-reaction A, Citrate hydro-lyase) | Citrate <=> Cis-Aconitate + H2O | cytosol | 4.2.1.3 | k141_1726_6 | -
SUCD1: Succinate dehydrogenase | FADH2 + Fumarate => FAD + Succinate | cytosol | 1.3.5.1 | k141_2318_102 or k141_2347_73 | -